Pathway: Metabolic pathways - Hyphomicrobium sp. MC1 (part 3 of 8)
KEGG pathway hmc01100
Organism: Hyphomicrobium sp. MC1 (Prokaryotes > Bacteria > Alphaproteobacteria > Hyphomicrobium)
Genes are placed on KEGG's reference pathway by orthology. The organism may not use every step.

Fatty acid biosynthesis, initiation (module M00082, complete in this genome)
* Alternative to steps 3-4: Acetyl-CoA + Malonyl-[acyl-carrier protein] <=> Acetoacetyl-[acp]. Acetyl-CoA + Malonyl-[acyl-carrier protein] <=> Acetoacetyl-[acp] + CoA + CO2 (R10707, EC 2.3.1.180). Catalysed by 3-oxoacyl-[acyl-carrier-protein] synthase III: fabH (HYPMC_2657), fabH (HYPMC_4440).

dTDP-L-Rha biosynthesis, Glc-1P => dTDP-L-Rha (module M00793, complete in this genome)
Step 1: D-Glucose 1-phosphate <=> dTDP-glucose. dTTP + D-Glucose 1-phosphate <=> Diphosphate + dTDP-glucose (R02328, EC 2.7.7.24). Catalysed by glucose-1-phosphate thymidylyltransferase: rfbA (HYPMC_1812).
Step 2: dTDP-glucose <=> dTDP-4-oxo-6-deoxy-D-glucose. dTDP-glucose <=> dTDP-4-oxo-6-deoxy-D-glucose + H2O (R06513, EC 4.2.1.46). Catalysed by dTDP-glucose 4,6-dehydratase: rffG (HYPMC_1814).
Step 3: dTDP-4-oxo-6-deoxy-D-glucose <=> dTDP-4-dehydro-beta-L-rhamnose (R06514, EC 5.1.3.13). Catalysed by dTDP-4-dehydrorhamnose 3,5-epimerase: rfbC (HYPMC_1815), HYPMC_1816, rfbC (HYPMC_1825).
Step 4: dTDP-4-dehydro-beta-L-rhamnose <=> dTDP-L-rhamnose. dTDP-L-rhamnose + NADP+ <=> dTDP-4-dehydro-beta-L-rhamnose + NADPH + H+ (R02777, EC 1.1.1.133). Catalysed by dTDP-4-dehydrorhamnose reductase: rfbD (HYPMC_1813).

Lipoic acid biosynthesis, plants and bacteria, octanoyl-ACP => dihydrolipoyl-E2/H (module M00881, complete in this genome)
Step 1: Octanoyl-[acp] <=> [Lipoyl-carrier protein E2]-N6-octanoyl-L-lysine. Octanoyl-[acp] + Lipoyl-carrier protein E2 <=> [Lipoyl-carrier protein E2]-N6-octanoyl-L-lysine + Acyl-carrier protein (R12427, EC 2.3.1.181). Catalysed by lipoyl(octanoyl) transferase: lipB (HYPMC_1187).
Step 2: [Lipoyl-carrier protein E2]-N6-octanoyl-L-lysine <=> Enzyme N6-(dihydrolipoyl)lysine. [Lipoyl-carrier protein E2]-N6-octanoyl-L-lysine + [Fe-S] cluster scaffold protein carrying a [4Fe-4S]2+ cluster + 2 S-Adenosyl-L-methionine + 2 Reduced [2Fe-2S] ferredoxin + 8 H+ <=> Enzyme N6-(dihydrolipoyl)lysine + [Fe-S] cluster scaffold protein + 2 Hydrogen sulfide + 4 Fe2+ + 2 L-Methionine + 2 5'-Deoxyadenosine + 2 Oxidized [2Fe-2S] ferredoxin (R12423, EC 2.8.1.8). Catalysed by lipoyl synthase: lipA (HYPMC_0723).
Step 3: From the substrate of step 1: Octanoyl-[acp] <=> [Glycine cleavage system H]-N6-octanoyl-L-lysine. Octanoyl-[acp] + Glycine cleavage system H <=> [Glycine cleavage system H]-N6-octanoyl-L-lysine + Acyl-carrier protein (R12428, EC 2.3.1.181). Catalysed by lipoyl(octanoyl) transferase: lipB.
Step 4: [Glycine cleavage system H]-N6-octanoyl-L-lysine <=> Dihydrolipoylprotein. [Glycine cleavage system H]-N6-octanoyl-L-lysine + [Fe-S] cluster scaffold protein carrying a [4Fe-4S]2+ cluster + 2 S-Adenosyl-L-methionine + 2 Reduced [2Fe-2S] ferredoxin + 8 H+ <=> Dihydrolipoylprotein + [Fe-S] cluster scaffold protein + 2 Hydrogen sulfide + 4 Fe2+ + 2 L-Methionine + 2 5'-Deoxyadenosine + 2 Oxidized [2Fe-2S] ferredoxin (R12424, EC 2.8.1.8). Catalysed by lipoyl synthase: lipA.

Proline biosynthesis, glutamate => proline (module M00015, complete in this genome)
Step 1: L-Glutamate <=> L-Glutamyl 5-phosphate. ATP + L-Glutamate <=> ADP + L-Glutamyl 5-phosphate (R00239, EC 2.7.2.11). Catalysed by glutamate 5-kinase: proB (HYPMC_0108).
Step 2: L-Glutamyl 5-phosphate <=> L-Glutamate 5-semialdehyde. L-Glutamate 5-semialdehyde + Orthophosphate + NADP+ <=> L-Glutamyl 5-phosphate + NADPH + H+ (R03313, EC 1.2.1.41). Catalysed by glutamate-5-semialdehyde dehydrogenase: proA (HYPMC_0107).
Step 3: L-Glutamate 5-semialdehyde <=> (S)-1-Pyrroline-5-carboxylate. L-Glutamate 5-semialdehyde <=> (S)-1-Pyrroline-5-carboxylate + H2O (R03314). Non-enzymatic.
Step 4: (S)-1-Pyrroline-5-carboxylate <=> L-Proline. L-Proline + NADP+ <=> (S)-1-Pyrroline-5-carboxylate + NADPH + H+ (R01251, EC 1.5.1.2). Catalysed by pyrroline-5-carboxylate reductase: proC (HYPMC_0939).

Propanoyl-CoA metabolism, propanoyl-CoA => succinyl-CoA (module M00741, complete in this genome)
Step 1: Propanoyl-CoA <=> (S)-Methylmalonyl-CoA. ATP + Propanoyl-CoA + HCO3- <=> ADP + Orthophosphate + (S)-Methylmalonyl-CoA (R01859, EC 6.4.1.3). Catalysed by propionyl-CoA carboxylase alpha subunit: pccA (HYPMC_1183); propionyl-CoA carboxylase beta subunit: pccB (HYPMC_2533).
Step 2: (S)-Methylmalonyl-CoA <=> (R)-Methylmalonyl-CoA. (R)-Methylmalonyl-CoA <=> (S)-Methylmalonyl-CoA (R02765, EC 5.1.99.1). Catalysed by methylmalonyl-CoA/ethylmalonyl-CoA epimerase: epi (HYPMC_2882).
Step 3: (R)-Methylmalonyl-CoA <=> Succinyl-CoA (R00833, EC 5.4.99.2). Catalysed by methylmalonyl-CoA mutase: mcmA (HYPMC_0878), mutA (HYPMC_0886).

UDP-Glc biosynthesis, Glc => UDP-Glc (module M00549, complete in this genome)
Step 1: alpha-D-Glucose <=> alpha-D-Glucose 6-phosphate. Polyphosphate + alpha-D-Glucose <=> Polyphosphate + alpha-D-Glucose 6-phosphate (R02189, EC 2.7.1.63). Catalysed by polyphosphate glucokinase: HYPMC_2628.
Step 2: alpha-D-Glucose 6-phosphate <=> D-Glucose 1-phosphate. D-Glucose 1-phosphate <=> alpha-D-Glucose 6-phosphate (R00959, EC 5.4.2.2). Catalysed by phosphomannomutase / phosphoglucomutase: HYPMC_2323.
Step 3: D-Glucose 1-phosphate <=> UDP-glucose. UTP + D-Glucose 1-phosphate <=> Diphosphate + UDP-glucose (R00289, EC 2.7.7.9). Catalysed by UTP--glucose-1-phosphate uridylyltransferase: galU (HYPMC_0740).

Betaine biosynthesis, choline => betaine (module M00555, complete in this genome)
Step 1: Choline <=> Betaine aldehyde. Choline + Acceptor <=> Betaine aldehyde + Reduced acceptor (R01025, EC 1.1.99.1). Catalysed by choline dehydrogenase: betA (HYPMC_1874).
Step 2: Betaine aldehyde <=> Betaine. Betaine aldehyde + NAD+ + H2O <=> Betaine + NADH + 2 H+ (R02565, EC 1.2.1.8). Catalysed by betaine-aldehyde dehydrogenase: betB (HYPMC_1873), ALDH10A (HYPMC_3784). Alternatively: Betaine aldehyde + NADP+ + H2O <=> Betaine + NADPH + 2 H+ (R02566, EC 1.2.1.8). Catalysed by betaine-aldehyde dehydrogenase: betB, ALDH10A.

Assimilatory nitrate reduction, nitrate => ammonia (module M00531, complete in this genome)
Step 1: Nitrate <=> Nitrite. Nitrite + Acceptor + H2O <=> Nitrate + Reduced acceptor (R00798, EC 1.7.99.-). Catalysed by nitrate reductase / nitrite oxidoreductase, alpha subunit: narG (HYPMC_3246); nitrate reductase / nitrite oxidoreductase, beta subunit: narH (HYPMC_3247); assimilatory nitrate reductase catalytic subunit: nasA (HYPMC_3970); nitrate reductase gamma subunit: narI (HYPMC_3249).
Step 2: Nitrite <=> Ammonia. Ammonia + 3 NAD+ + 2 H2O <=> Nitrite + 3 NADH + 3 H+ (R00787, EC 1.7.1.4). Catalysed by nitrite reductase [NAD(P)H] small subunit: nasE (HYPMC_3971); nitrite reductase [NAD(P)H] large subunit: nasD (HYPMC_3972). Alternatively: Ammonia + 3 NADP+ + 2 H2O <=> Nitrite + 3 NADPH + 3 H+ (R00789, EC 1.7.1.4). Catalysed by nitrite reductase [NAD(P)H] small subunit: nasE; nitrite reductase [NAD(P)H] large subunit: nasD.

Phosphatidylcholine (PC) biosynthesis, PE => PC (module M00091, complete in this genome)
Step 1: Phosphatidylethanolamine <=> Phosphatidyl-N-methylethanolamine. S-Adenosyl-L-methionine + Phosphatidylethanolamine <=> S-Adenosyl-L-homocysteine + Phosphatidyl-N-methylethanolamine (R02056, EC 2.1.1.17). Catalysed by phosphatidylethanolamine/phosphatidyl-N-methylethanolamine N-methyltransferase: HYPMC_0949.
Step 2: Phosphatidyl-N-methylethanolamine <=> Phosphatidyl-N-dimethylethanolamine. S-Adenosyl-L-methionine + Phosphatidyl-N-methylethanolamine <=> S-Adenosyl-L-homocysteine + Phosphatidyl-N-dimethylethanolamine (R03424, EC 2.1.1.71). Catalysed by phosphatidylethanolamine/phosphatidyl-N-methylethanolamine N-methyltransferase: HYPMC_0949.
Step 3: Phosphatidyl-N-dimethylethanolamine <=> Phosphatidylcholine. S-Adenosyl-L-methionine + Phosphatidyl-N-dimethylethanolamine <=> S-Adenosyl-L-homocysteine + Phosphatidylcholine (R01320, EC 2.1.1.71). Catalysed by phosphatidylethanolamine/phosphatidyl-N-methylethanolamine N-methyltransferase: HYPMC_0949.

Phosphatidylethanolamine (PE) biosynthesis, PA => PS => PE (module M00093, complete in this genome)
Step 1: Phosphatidate <=> CDP-diacylglycerol. CTP + Phosphatidate <=> Diphosphate + CDP-diacylglycerol (R01799, EC 2.7.7.41). Catalysed by phosphatidate cytidylyltransferase: HYPMC_2867.
Step 2: CDP-diacylglycerol <=> Phosphatidylserine. CDP-diacylglycerol + L-Serine <=> CMP + Phosphatidylserine (R01800, EC 2.7.8.8). Catalysed by CDP-diacylglycerol---serine O-phosphatidyltransferase: pssA (HYPMC_3883).
Step 3: Phosphatidylserine <=> Phosphatidylethanolamine. Phosphatidylserine <=> Phosphatidylethanolamine + CO2 (R02055, EC 4.1.1.65). Catalysed by phosphatidylserine decarboxylase: psd (HYPMC_3884).

Arginine biosynthesis, ornithine => arginine (module M00844, complete in this genome)
Step 1: Carbamoyl phosphate + L-Ornithine <=> L-Citrulline. Carbamoyl phosphate + L-Ornithine <=> Orthophosphate + L-Citrulline (R01398, EC 2.1.3.3). Catalysed by ornithine carbamoyltransferase: argF (HYPMC_0026).
Step 2: L-Citrulline + L-Aspartate <=> N-(L-Arginino)succinate. ATP + L-Citrulline + L-Aspartate <=> AMP + Diphosphate + N-(L-Arginino)succinate (R01954, EC 6.3.4.5). Catalysed by argininosuccinate synthase: argG (HYPMC_4651).
Step 3: N-(L-Arginino)succinate <=> L-Arginine + Fumarate. N-(L-Arginino)succinate <=> Fumarate + L-Arginine (R01086, EC 4.3.2.1). Catalysed by argininosuccinate lyase: argH (HYPMC_0045).

Cysteine biosynthesis, serine => cysteine (module M00021, complete in this genome)
Step 1: L-Serine <=> O-Acetyl-L-serine. L-Serine + Acetyl-CoA <=> O-Acetyl-L-serine + CoA (R00586, EC 2.3.1.30). Catalysed by serine O-acetyltransferase: srpH (HYPMC_0148), cysE (HYPMC_2110), cysE (HYPMC_3634).
Step 2: O-Acetyl-L-serine + Hydrogen sulfide <=> L-Cysteine. O-Acetyl-L-serine + Hydrogen sulfide <=> L-Cysteine + Acetate (R00897, EC 2.5.1.47). Catalysed by cysteine synthase: cysK (HYPMC_3689), cysK (HYPMC_4748).

C10-C20 isoprenoid biosynthesis, bacteria (module M00364, complete in this genome)
Step 1: Dimethylallyl diphosphate + Isopentenyl diphosphate <=> Geranyl diphosphate. Dimethylallyl diphosphate + Isopentenyl diphosphate <=> Diphosphate + Geranyl diphosphate (R01658, EC 2.5.1.1). Catalysed by farnesyl diphosphate synthase: ispA (HYPMC_4086).
Step 2: Geranyl diphosphate + Isopentenyl diphosphate <=> trans,trans-Farnesyl diphosphate. Geranyl diphosphate + Isopentenyl diphosphate <=> Diphosphate + trans,trans-Farnesyl diphosphate (R02003, EC 2.5.1.10). Catalysed by farnesyl diphosphate synthase: ispA.
Step 3: trans,trans-Farnesyl diphosphate + Isopentenyl diphosphate <=> Geranylgeranyl diphosphate. Reaction R02061. No gene is listed for this step.

Glutathione biosynthesis, glutamate => glutathione (module M00118, complete in this genome)
Step 1: L-Glutamate <=> gamma-L-Glutamyl-L-cysteine. ATP + L-Glutamate + L-Cysteine <=> ADP + Orthophosphate + gamma-L-Glutamyl-L-cysteine (R00894, EC 6.3.2.2). Catalysed by glutamate---cysteine ligase: gshA (HYPMC_3819).
Step 2: gamma-L-Glutamyl-L-cysteine <=> Glutathione. ATP + gamma-L-Glutamyl-L-cysteine + Glycine <=> ADP + Orthophosphate + Glutathione (R00497, EC 6.3.2.3). Catalysed by glutathione synthase: gshB (HYPMC_4511).

CAM (Crassulacean acid metabolism), light (module M00169, complete in this genome)
Step 1: (S)-Malate <=> Pyruvate + CO2. (S)-Malate + NADP+ <=> Pyruvate + CO2 + NADPH + H+ (R00216, EC 1.1.1.40). Catalysed by malate dehydrogenase (oxaloacetate-decarboxylating)(NADP+): tme (HYPMC_4787).
Step 2: Pyruvate <=> Phosphoenolpyruvate. ATP + Pyruvate + Orthophosphate <=> AMP + Phosphoenolpyruvate + Diphosphate (R00206, EC 2.7.9.1). Catalysed by pyruvate, orthophosphate dikinase: ppdK (HYPMC_2978).

Proline degradation, proline => glutamate (module M00970, complete in this genome)
Step 1: L-Proline <=> (S)-1-Pyrroline-5-carboxylate. L-Proline + Quinone <=> (S)-1-Pyrroline-5-carboxylate + Hydroquinone (R01253, EC 1.5.5.2). Catalysed by RHH-type transcriptional regulator, proline utilization regulon repressor / proline dehydrogenase / delta 1-pyrroline-5-carboxylate dehydrogenase: HYPMC_1107.
Step 2: (S)-1-Pyrroline-5-carboxylate <=> L-Glutamate 5-semialdehyde. L-Glutamate 5-semialdehyde <=> (S)-1-Pyrroline-5-carboxylate + H2O (R03314). Non-enzymatic.
Step 3: L-Glutamate 5-semialdehyde <=> L-Glutamate. L-Glutamate 5-semialdehyde + NADP+ + H2O <=> L-Glutamate + NADPH + H+ (R13148, EC 1.2.1.88). Catalysed by RHH-type transcriptional regulator, proline utilization regulon repressor / proline dehydrogenase / delta 1-pyrroline-5-carboxylate dehydrogenase: HYPMC_1107.

UDP-GlcA/GalA biosynthesis, UDP-Glc => UDP-GlcA => UDP-GalA (module M00999, complete in this genome)
Step 1: UDP-glucose <=> UDP-glucuronate. UDP-glucose + H2O + 2 NAD+ <=> UDP-glucuronate + 2 NADH + 2 H+ (R00286, EC 1.1.1.22). Catalysed by UDPglucose 6-dehydrogenase: ugdH (HYPMC_4296).
Step 2: UDP-glucuronate <=> UDP-D-galacturonate (R01385, EC 5.1.3.6). Catalysed by UDP-glucuronate 4-epimerase: HYPMC_2845.

beta-Oxidation (module M00087, partly present)
Step 1: Palmitoyl-CoA <=> trans-Hexadec-2-enoyl-CoA. Palmitoyl-CoA + FAD <=> trans-Hexadec-2-enoyl-CoA + FADH2 (R01279, EC 1.3.99.-). Catalysed by acyl-CoA dehydrogenase: fadE (HYPMC_2197).
Step 2: trans-Hexadec-2-enoyl-CoA <=> (S)-3-Hydroxyhexadecanoyl-CoA. (S)-3-Hydroxyhexadecanoyl-CoA <=> trans-Hexadec-2-enoyl-CoA + H2O (R04738, EC 4.2.1.17). Catalysed by 3-hydroxyacyl-CoA dehydrogenase / enoyl-CoA hydratase / 3-hydroxybutyryl-CoA epimerase: HYPMC_2196.
Step 3: (S)-3-Hydroxyhexadecanoyl-CoA <=> 3-Oxopalmitoyl-CoA. (S)-3-Hydroxyhexadecanoyl-CoA + NAD+ <=> 3-Oxopalmitoyl-CoA + NADH + H+ (R04737, EC 1.1.1.35). Catalysed by 3-hydroxyacyl-CoA dehydrogenase / enoyl-CoA hydratase / 3-hydroxybutyryl-CoA epimerase: HYPMC_2196.
Step 4: 3-Oxopalmitoyl-CoA <=> Tetradecanoyl-CoA + Acetyl-CoA. Reaction R03991. No gene is listed for this step.
Step 5: Tetradecanoyl-CoA <=> trans-Tetradec-2-enoyl-CoA. Tetradecanoyl-CoA + FAD <=> trans-Tetradec-2-enoyl-CoA + FADH2 (R03990, EC 1.3.99.-). Catalysed by acyl-CoA dehydrogenase: fadE.
Step 6: trans-Tetradec-2-enoyl-CoA <=> (S)-3-Hydroxytetradecanoyl-CoA. (S)-3-Hydroxytetradecanoyl-CoA <=> trans-Tetradec-2-enoyl-CoA + H2O (R04740, EC 4.2.1.17). Catalysed by 3-hydroxyacyl-CoA dehydrogenase / enoyl-CoA hydratase / 3-hydroxybutyryl-CoA epimerase: HYPMC_2196.
Step 7: (S)-3-Hydroxytetradecanoyl-CoA <=> 3-Oxotetradecanoyl-CoA. (S)-3-Hydroxytetradecanoyl-CoA + NAD+ <=> 3-Oxotetradecanoyl-CoA + NADH (R04739, EC 1.1.1.35). Catalysed by 3-hydroxyacyl-CoA dehydrogenase / enoyl-CoA hydratase / 3-hydroxybutyryl-CoA epimerase: HYPMC_2196.
Step 8: 3-Oxotetradecanoyl-CoA <=> Lauroyl-CoA + Acetyl-CoA. Reaction R03858. No gene is listed for this step.
Step 9: Lauroyl-CoA <=> 2-trans-Dodecenoyl-CoA. Lauroyl-CoA + FAD <=> 2-trans-Dodecenoyl-CoA + FADH2 (R03857, EC 1.3.99.-). Catalysed by acyl-CoA dehydrogenase: fadE.
Step 10: 2-trans-Dodecenoyl-CoA <=> (S)-3-Hydroxydodecanoyl-CoA. (S)-3-Hydroxydodecanoyl-CoA <=> 2-trans-Dodecenoyl-CoA + H2O (R04170, EC 4.2.1.17). Catalysed by 3-hydroxyacyl-CoA dehydrogenase / enoyl-CoA hydratase / 3-hydroxybutyryl-CoA epimerase: HYPMC_2196.
Step 11: (S)-3-Hydroxydodecanoyl-CoA <=> 3-Oxododecanoyl-CoA. (S)-3-Hydroxydodecanoyl-CoA + NAD+ <=> 3-Oxododecanoyl-CoA + NADH + H+ (R04741, EC 1.1.1.35). Catalysed by 3-hydroxyacyl-CoA dehydrogenase / enoyl-CoA hydratase / 3-hydroxybutyryl-CoA epimerase: HYPMC_2196.
Step 12: 3-Oxododecanoyl-CoA <=> Decanoyl-CoA + Acetyl-CoA. Reaction R04742. No gene is listed for this step.
Step 13: Decanoyl-CoA <=> trans-Dec-2-enoyl-CoA. Decanoyl-CoA + FAD <=> trans-Dec-2-enoyl-CoA + FADH2 (R04754, EC 1.3.99.-). Catalysed by acyl-CoA dehydrogenase: fadE.
Step 14: trans-Dec-2-enoyl-CoA <=> (S)-Hydroxydecanoyl-CoA. (S)-Hydroxydecanoyl-CoA <=> trans-Dec-2-enoyl-CoA + H2O (R04744, EC 4.2.1.17). Catalysed by 3-hydroxyacyl-CoA dehydrogenase / enoyl-CoA hydratase / 3-hydroxybutyryl-CoA epimerase: HYPMC_2196.
Step 15: (S)-Hydroxydecanoyl-CoA <=> 3-Oxodecanoyl-CoA. Reaction R04743. No gene is listed for this step.
Step 16: 3-Oxodecanoyl-CoA <=> Octanoyl-CoA + Acetyl-CoA. Reaction R03778. No gene is listed for this step.
Step 17: Octanoyl-CoA <=> trans-Oct-2-enoyl-CoA. Octanoyl-CoA + FAD <=> trans-Oct-2-enoyl-CoA + FADH2 (R03777, EC 1.3.99.-). Catalysed by acyl-CoA dehydrogenase: fadE.
Step 18: trans-Oct-2-enoyl-CoA <=> (S)-3-Hydroxyoctanoyl-CoA. (S)-3-Hydroxyoctanoyl-CoA <=> trans-Oct-2-enoyl-CoA + H2O (R04746, EC 4.2.1.17). Catalysed by 3-hydroxyacyl-CoA dehydrogenase / enoyl-CoA hydratase / 3-hydroxybutyryl-CoA epimerase: HYPMC_2196.
Step 19: (S)-3-Hydroxyoctanoyl-CoA <=> 3-Oxooctanoyl-CoA. (S)-3-Hydroxyoctanoyl-CoA + NAD+ <=> 3-Oxooctanoyl-CoA + NADH + H+ (R04745, EC 1.1.1.35). Catalysed by 3-hydroxyacyl-CoA dehydrogenase / enoyl-CoA hydratase / 3-hydroxybutyryl-CoA epimerase: HYPMC_2196.
Step 20: 3-Oxooctanoyl-CoA <=> Hexanoyl-CoA + Acetyl-CoA. Reaction R04747. No gene is listed for this step.
Step 21: Hexanoyl-CoA <=> trans-Hex-2-enoyl-CoA. Hexanoyl-CoA + FAD <=> trans-Hex-2-enoyl-CoA + FADH2 (R04751, EC 1.3.99.-). Catalysed by acyl-CoA dehydrogenase: fadE.
Step 22: trans-Hex-2-enoyl-CoA <=> (S)-Hydroxyhexanoyl-CoA. (S)-Hydroxyhexanoyl-CoA <=> trans-Hex-2-enoyl-CoA + H2O (R04749, EC 4.2.1.17). Catalysed by 3-hydroxyacyl-CoA dehydrogenase / enoyl-CoA hydratase / 3-hydroxybutyryl-CoA epimerase: HYPMC_2196.
Step 23: (S)-Hydroxyhexanoyl-CoA <=> 3-Oxohexanoyl-CoA. (S)-Hydroxyhexanoyl-CoA + NAD+ <=> 3-Oxohexanoyl-CoA + NADH + H+ (R04748, EC 1.1.1.35). Catalysed by 3-hydroxyacyl-CoA dehydrogenase / enoyl-CoA hydratase / 3-hydroxybutyryl-CoA epimerase: HYPMC_2196.
Step 24: 3-Oxohexanoyl-CoA <=> Butanoyl-CoA + Acetyl-CoA. Acetyl-CoA + Butanoyl-CoA <=> CoA + 3-Oxohexanoyl-CoA (R01177, EC 2.3.1.9). Catalysed by acetyl-CoA C-acetyltransferase: HYPMC_2195, phaA (HYPMC_4080), phaA (HYPMC_4284).
Step 25: Butanoyl-CoA <=> Crotonoyl-CoA. Butanoyl-CoA + FAD <=> FADH2 + Crotonoyl-CoA (R01175, EC 1.3.99.-). Catalysed by acyl-CoA dehydrogenase: fadE.
Step 26: Crotonoyl-CoA <=> (S)-3-Hydroxybutanoyl-CoA. (S)-3-Hydroxybutanoyl-CoA <=> Crotonoyl-CoA + H2O (R03026, EC 4.2.1.17). Catalysed by 3-hydroxyacyl-CoA dehydrogenase / enoyl-CoA hydratase / 3-hydroxybutyryl-CoA epimerase: HYPMC_2196.
Step 27: (S)-3-Hydroxybutanoyl-CoA <=> Acetoacetyl-CoA. (S)-3-Hydroxybutanoyl-CoA + NAD+ <=> Acetoacetyl-CoA + NADH + H+ (R01975, EC 1.1.1.35). Catalysed by 3-hydroxyacyl-CoA dehydrogenase / enoyl-CoA hydratase / 3-hydroxybutyryl-CoA epimerase: HYPMC_2196.
Step 28: Acetoacetyl-CoA <=> Acetyl-CoA. 2 Acetyl-CoA <=> CoA + Acetoacetyl-CoA (R00238, EC 2.3.1.9). Catalysed by acetyl-CoA C-acetyltransferase: HYPMC_2195, phaA.

Ethylmalonyl pathway (module M00373, partly present)
Step 1: Acetyl-CoA <=> Acetoacetyl-CoA. Reaction R00238 (HYPMC_2195, phaA), as in step 28 of module M00087.
Step 2: Acetoacetyl-CoA <=> (R)-3-Hydroxybutanoyl-CoA. (R)-3-Hydroxybutanoyl-CoA + NADP+ <=> Acetoacetyl-CoA + NADPH + H+ (R01977, EC 1.1.1.36). Catalysed by acetoacetyl-CoA reductase: phaB (HYPMC_4079).
Step 3: (R)-3-Hydroxybutanoyl-CoA <=> Crotonoyl-CoA. (R)-3-Hydroxybutanoyl-CoA <=> Crotonoyl-CoA + H2O (R03027, EC 4.2.1.55). Catalysed by 3-hydroxybutyryl-CoA dehydratase: HYPMC_3849, HYPMC_4041.
Step 4: Crotonoyl-CoA <=> (2S)-Ethylmalonyl-CoA. (2S)-Ethylmalonyl-CoA + NADP+ <=> Crotonoyl-CoA + CO2 + NADPH + H+ (R09291, EC 1.3.1.85). Catalysed by crotonyl-CoA carboxylase/reductase: ccr (HYPMC_0098).
Step 5: (2S)-Ethylmalonyl-CoA <=> (2R)-Ethylmalonyl-CoA (R09979, EC 5.1.99.1). Catalysed by methylmalonyl-CoA/ethylmalonyl-CoA epimerase: epi.
Step 6: (2R)-Ethylmalonyl-CoA <=> (2S)-Methylsuccinyl-CoA (R09292, EC 5.4.99.63). Catalysed by ethylmalonyl-CoA mutase: ecm (HYPMC_0095).
Step 7: (2S)-Methylsuccinyl-CoA <=> 2-Methylfumaryl-CoA. (2S)-Methylsuccinyl-CoA + Electron-transferring flavoprotein <=> 2-Methylfumaryl-CoA + Reduced electron-transferring flavoprotein (R09293, EC 1.3.8.12). Catalysed by (2S)-methylsuccinyl-CoA dehydrogenase: msd (HYPMC_0100).
Step 8: 2-Methylfumaryl-CoA <=> L-erythro-3-Methylmalyl-CoA. L-erythro-3-Methylmalyl-CoA <=> 2-Methylfumaryl-CoA + H2O (R05076, EC 4.2.1.148). Catalysed by 2-methylfumaryl-CoA hydratase: meaC (HYPMC_4595).
Step 9: L-erythro-3-Methylmalyl-CoA <=> Propanoyl-CoA + Glyoxylate. Propanoyl-CoA + Glyoxylate <=> L-erythro-3-Methylmalyl-CoA (R00934, EC 4.1.3.24). Catalysed by malyl-CoA/(S)-citramalyl-CoA lyase: HYPMC_1941, mcl (HYPMC_4395).
Step 10: Glyoxylate <=> L-Malyl-CoA. L-Malyl-CoA <=> Acetyl-CoA + Glyoxylate (R00473, EC 4.1.3.24). Catalysed by malyl-CoA/(S)-citramalyl-CoA lyase: HYPMC_1941, mcl.
Step 11: L-Malyl-CoA <=> (S)-Malate. Reaction R10612. No gene is listed for this step.
Step 12: From the product of step 9: Propanoyl-CoA <=> (S)-Methylmalonyl-CoA. Reaction R01859 (pccA, pccB), as in step 1 of module M00741.
Step 13: (S)-Methylmalonyl-CoA <=> (R)-Methylmalonyl-CoA. Reaction R02765 (epi), as in step 2 of module M00741.
Step 14: (R)-Methylmalonyl-CoA <=> Succinyl-CoA. Reaction R00833 (mcmA, mutA), as in step 3 of module M00741.

3-Hydroxypropionate bi-cycle (module M00376, partly present)
Step 1: Acetyl-CoA <=> Malonyl-CoA. Reaction R00742 (accC, accA, HYPMC_0547, accB), as in step 1 of module M00082.
Step 2: Malonyl-CoA <=> 3-Oxopropanoate. Reaction R00740. No gene is listed for this step.
Step 3: 3-Oxopropanoate <=> 3-Hydroxypropanoate. 3-Hydroxypropanoate + NADP+ <=> 3-Oxopropanoate + NADPH + H+ (R09289, EC 1.1.1.-). Catalysed by 3-hydroxypropanoate dehydrogenase: HYPMC_4780.
Step 4: 3-Hydroxypropanoate <=> 3-Hydroxypropionyl-CoA. Reaction R09286. No gene is listed for this step.
Step 5: 3-Hydroxypropionyl-CoA <=> Propenoyl-CoA. 3-Hydroxypropionyl-CoA <=> Propenoyl-CoA + H2O (R03045, EC 4.2.1.17). Catalysed by 3-hydroxyacyl-CoA dehydrogenase / enoyl-CoA hydratase / 3-hydroxybutyryl-CoA epimerase: HYPMC_2196.
Step 6: Propenoyl-CoA <=> Propanoyl-CoA. Propanoyl-CoA + NADP+ <=> Propenoyl-CoA + NADPH + H+ (R00919, EC 1.3.1.-). Catalysed by acrylyl-CoA reductase (NADPH): HYPMC_2737.
Step 7: Propanoyl-CoA <=> (S)-Methylmalonyl-CoA. Reaction R01859 (pccA, pccB), as in step 1 of module M00741.
Step 8: (S)-Methylmalonyl-CoA <=> (R)-Methylmalonyl-CoA. Reaction R02765 (epi), as in step 2 of module M00741.
Step 9: (R)-Methylmalonyl-CoA <=> Succinyl-CoA. Reaction R00833 (mcmA, mutA), as in step 3 of module M00741.
Step 10: Succinyl-CoA <=> Succinate. Reaction R00406. No gene is listed for this step.
Step 11: Succinate <=> Fumarate. Reaction R02164 (sdhA, sdhB, sdhC, HYPMC_4599), as in step 8 of module M00009.
Step 12: Fumarate <=> (S)-Malate. Reaction R01082 (fumC), as in step 9 of module M00009.
Step 13: (S)-Malate <=> L-Malyl-CoA. Reaction R00406. No gene is listed for this step.
Step 14: L-Malyl-CoA <=> Acetyl-CoA + Glyoxylate. Reaction R00473 (HYPMC_1941, mcl), as in step 10 of module M00373.
Step 15: From the product of step 6: Propanoyl-CoA <=> L-erythro-3-Methylmalyl-CoA. Reaction R00934 (HYPMC_1941, mcl), as in step 9 of module M00373.
Step 16: L-erythro-3-Methylmalyl-CoA <=> 2-Methylfumaryl-CoA. Reaction R05076 (meaC), as in step 8 of module M00373.
Step 17: 2-Methylfumaryl-CoA <=> 3-Methylfumaryl-CoA. Reaction R09283. No gene is listed for this step.
Step 18: 3-Methylfumaryl-CoA <=> (3S)-Citramalyl-CoA. Reaction R09282. No gene is listed for this step.
Step 19: (3S)-Citramalyl-CoA <=> Acetyl-CoA + Pyruvate (R00237, EC 4.1.3.25). Catalysed by malyl-CoA/(S)-citramalyl-CoA lyase: HYPMC_1941, mcl.

Reductive pentose phosphate cycle (Calvin cycle) (module M00165, partly present)
Step 1: CO2 + D-Ribulose 1,5-bisphosphate <=> 3-Phospho-D-glycerate. Reaction R00024. No gene is listed for this step.
Step 2: 3-Phospho-D-glycerate <=> 3-Phospho-D-glyceroyl phosphate. Reaction R01512 (pgk), as in step 4 of module M00003.
Step 3: 3-Phospho-D-glyceroyl phosphate <=> D-Glyceraldehyde 3-phosphate. Reaction R01061 (gapA), as in step 5 of module M00003.
Step 4: D-Glyceraldehyde 3-phosphate <=> Glycerone phosphate. Reaction R01015 (tpiA), as in step 6 of module M00003.
Step 5: D-Glyceraldehyde 3-phosphate + Glycerone phosphate <=> D-Fructose 1,6-bisphosphate. Reaction R01068 (HYPMC_0994), as in step 7 of module M00003.
Step 6: D-Fructose 1,6-bisphosphate <=> D-Fructose 6-phosphate. Reaction R00762 (cbbF, glpX), as in step 8 of module M00003.
Step 7: D-Fructose 6-phosphate + D-Glyceraldehyde 3-phosphate <=> D-Erythrose 4-phosphate + D-Xylulose 5-phosphate. Reaction R01067 (tkt), as in step 1 of module M00007.
Step 8: D-Erythrose 4-phosphate + Glycerone phosphate <=> Sedoheptulose 1,7-bisphosphate. Sedoheptulose 1,7-bisphosphate <=> Glycerone phosphate + D-Erythrose 4-phosphate (R01829, EC 4.1.2.13). Catalysed by fructose-bisphosphate aldolase, class I: HYPMC_0994.
Step 9: From the product of step 7: D-Erythrose 4-phosphate + D-Fructose 6-phosphate <=> Sedoheptulose 7-phosphate + D-Glyceraldehyde 3-phosphate. Reaction R08575 (tal), as in step 2 of module M00007.
Step 10: From the product of step 8: Sedoheptulose 1,7-bisphosphate <=> Sedoheptulose 7-phosphate. Sedoheptulose 1,7-bisphosphate + H2O <=> Sedoheptulose 7-phosphate + Orthophosphate (R01845, EC 3.1.3.11, 3.1.3.37). Catalysed by fructose-1,6-bisphosphatase II / sedoheptulose-1,7-bisphosphatase: glpX.
Step 11: Sedoheptulose 7-phosphate + D-Glyceraldehyde 3-phosphate <=> D-Ribose 5-phosphate + D-Xylulose 5-phosphate. Reaction R01641 (tkt), as in step 3 of module M00007.
Step 12: D-Ribose 5-phosphate <=> D-Ribulose 5-phosphate. Reaction R01056 (rpiA), as in step 5 of module M00007.
Step 13: From the product of step 11: D-Xylulose 5-phosphate <=> D-Ribulose 5-phosphate. Reaction R01529 (rpe), as in step 4 of module M00007.
Step 14: D-Ribulose 5-phosphate <=> D-Ribulose 1,5-bisphosphate. ATP + D-Ribulose 5-phosphate <=> ADP + D-Ribulose 1,5-bisphosphate (R01523, EC 2.7.1.19). Catalysed by phosphoribulokinase: prk (HYPMC_4372).

Cobalamin biosynthesis, anaerobic, uroporphyrinogen III => sirohydrochlorin => cobyrinate a,c-diamide (module M00924, partly present)
Step 1: Uroporphyrinogen III <=> Precorrin 2. Reaction R03194 (HYPMC_0681, HYPMC_1161, HYPMC_3968, cobA), as in step 1 of module M00925.
Step 2: Precorrin 2 <=> Sirohydrochlorin. Precorrin 2 + NAD+ <=> Sirohydrochlorin + NADH + H+ (R03947, EC 1.3.1.76). Catalysed by uroporphyrin-III C-methyltransferase / precorrin-2 dehydrogenase / sirohydrochlorin ferrochelatase: HYPMC_0681, HYPMC_1161, HYPMC_3968.
Step 3: Sirohydrochlorin <=> Cobalt-sirohydrochlorin. Reaction R05807. No gene is listed for this step.
Step 4: Cobalt-sirohydrochlorin <=> Cobalt-factor III. Cobalt-sirohydrochlorin + S-Adenosyl-L-methionine <=> Cobalt-factor III + S-Adenosyl-L-homocysteine (R05808, EC 2.1.1.151). Catalysed by precorrin-2/cobalt-factor-2 C20-methyltransferase: cobI.
Step 5: Cobalt-factor III <=> Cobalt-precorrin 4. S-Adenosyl-L-methionine + Cobalt-factor III + Reduced acceptor <=> S-Adenosyl-L-homocysteine + Cobalt-precorrin 4 + Acceptor (R11580, EC 2.1.1.272). Catalysed by precorrin-3B C17-methyltransferase / cobalt-factor III methyltransferase: cobJ.
Step 6: Cobalt-precorrin 4 <=> Cobalt-precorrin 5A. Cobalt-precorrin 4 + S-Adenosyl-L-methionine <=> Cobalt-precorrin 5A + S-Adenosyl-L-homocysteine (R05810, EC 2.1.1.271). Catalysed by precorrin-4/cobalt-precorrin-4 C11-methyltransferase: cobM.
Step 7: Cobalt-precorrin 5A <=> Cobalt-precorrin 5B. Cobalt-precorrin 5A + H2O <=> Cobalt-precorrin 5B + Acetaldehyde (R07772, EC 3.7.1.12). Catalysed by cobalt-precorrin 5A hydrolase: HYPMC_0694.
Step 8: Cobalt-precorrin 5B <=> Cobalt-precorrin 6. Cobalt-precorrin 5B + S-Adenosyl-L-methionine <=> Cobalt-precorrin 6 + S-Adenosyl-L-homocysteine (R07773, EC 2.1.1.195). Catalysed by cobalt-precorrin-5B (C1)-methyltransferase: cbiD (HYPMC_2286).
Step 9: Cobalt-precorrin 6 <=> Cobalt-dihydro-precorrin 6. Cobalt-precorrin 6 + NADH + H+ <=> Cobalt-dihydro-precorrin 6 + NAD+ (R05812, EC 1.3.1.106). Catalysed by precorrin-6A/cobalt-precorrin-6A reductase: cobK.
Step 10: Cobalt-dihydro-precorrin 6 <=> Cobalt-precorrin 7. Cobalt-dihydro-precorrin 6 + S-Adenosyl-L-methionine <=> Cobalt-precorrin 7 + S-Adenosyl-L-homocysteine + CO2 (R07774, EC 2.1.1.196). Catalysed by precorrin-6B C5,15-methyltransferase / cobalt-precorrin-6B C5,C15-methyltransferase: cobL.
Step 11: Cobalt-precorrin 7 <=> Cobalt-precorrin 8. Cobalt-precorrin 7 + S-Adenosyl-L-methionine <=> Cobalt-precorrin 8 + S-Adenosyl-L-homocysteine (R07775, EC 2.1.1.289). Catalysed by precorrin-6B C5,15-methyltransferase / cobalt-precorrin-6B C5,C15-methyltransferase: cobL.
Step 12: Cobalt-precorrin 8 <=> Cobyrinate (R05814, EC 5.4.99.60). Catalysed by precorrin-8X/cobalt-precorrin-8 methylmutase: cobH.
Step 13: Cobyrinate <=> Cob(II)yrinate a,c diamide. Cobyrinate + 2 L-Glutamine + 2 ATP + 2 H2O <=> Cob(II)yrinate a,c diamide + 2 L-Glutamate + 2 ADP + 2 Orthophosphate (R05815, EC 6.3.5.11). Catalysed by cobyrinic acid a,c-diamide synthase: cobB.

Tetrahydrofolate biosynthesis, GTP => THF (module M00126, partly present)
Step 1: GTP <=> Formamidopyrimidine nucleoside triphosphate. Reaction R00428 (folE), as in step 1 of module M00988.
Step 2: Formamidopyrimidine nucleoside triphosphate <=> 2,5-Diaminopyrimidine nucleoside triphosphate. Reaction R05046 (folE), as in step 2 of module M00988.
Step 3: 2,5-Diaminopyrimidine nucleoside triphosphate <=> 2,5-Diamino-6-(5'-triphosphoryl-3',4'-trihydroxy-2'-oxopentyl)-amino-4-oxopyrimidine. Reaction R05048 (folE), as in step 3 of module M00988.
Step 4: 2,5-Diamino-6-(5'-triphosphoryl-3',4'-trihydroxy-2'-oxopentyl)-amino-4-oxopyrimidine <=> 7,8-Dihydroneopterin 3'-triphosphate. Reaction R04639 (folE), as in step 4 of module M00988.
Step 5: 7,8-Dihydroneopterin 3'-triphosphate <=> Dihydroneopterin phosphate. Reaction R04638. No gene is listed for this step.
Step 6: Dihydroneopterin phosphate <=> 7,8-Dihydroneopterin. Reaction R04621. No gene is listed for this step.
Step 7: 7,8-Dihydroneopterin <=> 6-(Hydroxymethyl)-7,8-dihydropterin. 7,8-Dihydroneopterin <=> Glycolaldehyde + 6-(Hydroxymethyl)-7,8-dihydropterin (R03504, EC 4.1.2.25). Catalysed by 7,8-dihydroneopterin aldolase/epimerase/oxygenase: HYPMC_1617.
Step 8: 6-(Hydroxymethyl)-7,8-dihydropterin <=> 6-Hydroxymethyl-7,8-dihydropterin diphosphate. ATP + 6-(Hydroxymethyl)-7,8-dihydropterin <=> AMP + 6-Hydroxymethyl-7,8-dihydropterin diphosphate (R03503, EC 2.7.6.3). Catalysed by 2-amino-4-hydroxy-6-hydroxymethyldihydropteridine diphosphokinase: folK (HYPMC_1632).
Step 9: From the product of step 7: 6-(Hydroxymethyl)-7,8-dihydropterin <=> Dihydropteroate. 6-(Hydroxymethyl)-7,8-dihydropterin + 4-Aminobenzoate <=> Dihydropteroate + H2O (R03066, EC 2.5.1.15). Catalysed by dihydropteroate synthase: HYPMC_1020.
Step 10: From the product of step 8: 6-Hydroxymethyl-7,8-dihydropterin diphosphate <=> Dihydropteroate. 6-Hydroxymethyl-7,8-dihydropterin diphosphate + 4-Aminobenzoate <=> Diphosphate + Dihydropteroate (R03067, EC 2.5.1.15). Catalysed by dihydropteroate synthase: HYPMC_1020.
